One subsystem of SRR9220123.asm1 (Gibbons-Lab/2021_microbiome_course_data), a genome-scale metabolic model of an organism or community that the file does not name: 96 reactions and 4 genes.
The model file names no subsystems; reactions are grouped by the subsystem or pathway that their identifiers have in BiGG, VMH, KEGG or MetaCyc, so a group may be only a fragment of its pathway.

reaction | equation | compartment | EC | gene rule | PMID
3 Hydroxyacyl ACPCoA Transacylase | (R)-3-Hydroxyoctanoyl-[acyl-carrier protein] + CoA <=> Acyl carrier protein + (R)-Hydroxyoctanoyl-CoA | cytosol | - | - | -
3 hydroxyacyl Coa dehydratase   3R  3 hydroxyoctanoyl CoA | (R)-Hydroxyoctanoyl-CoA <=> H2O + Trans-Oct-2-enoyl-CoA | cytosol | - | k141_192_18 | -
R hydroxy acyl CoA thioesterase  C80 | (R)-Hydroxyoctanoyl-CoA + H2O => 3 hydroxyoctanoic acid + CoA + H+ | cytosol | - | k141_59_45 | -
R 3 Hydroxyacid Acyl CoA Synthetase  C80 | 3 hydroxyoctanoic acid + ATP + CoA => (R)-Hydroxyoctanoyl-CoA + AMP + Diphosphate | cytosol | - | k141_157_161 | -
3R  3 Hydroxyacyl CoANADP oxidoreductase | 3-Oxooctanoyl-CoA + H+ + NADPH <=> (R)-Hydroxyoctanoyl-CoA + NADP+ | cytosol | 1.1.1.36 | k141_75_48 | -
R 3 Hydroxyacid Acyl CoA Synthetase  C40 | ATP + (R)-3-Hydroxybutanoate + CoA => (R)-3-Hydroxybutyryl-CoA + AMP + Diphosphate | cytosol | - | k141_157_161 | -
3 Hydroxy 4 Acetylthiobutanoyl CoA Hydrolase | 3 Hydroxy 4 acetylthiobutanyl CoA + H2O => 3 Hydroxy 4 acetylthiobutanoic acid + CoA + H+ | cytosol | - | k141_59_45 | -
3R  3 Hydroxyacyl CoANADP oxidoreductase | 3-Oxodecanoyl-CoA + H+ + NADPH <=> (R)-Hydroxydecanoyl-CoA + NADP+ | cytosol | 1.1.1.36 | k141_75_48 | -
3 hydroxyacyl Coa dehydratase   3R  3 hydroxydecanoyl CoA | (R)-Hydroxydecanoyl-CoA <=> Trans-Dec-2-enoyl-CoA + H2O | cytosol | - | k141_192_18 | -
R hydroxy acyl CoA thioesterase  C100 | (R)-Hydroxydecanoyl-CoA + H2O => 3 hydroxydecanoic acid + CoA + H+ | cytosol | - | k141_59_45 | -
R 3 Hydroxyacid Acyl CoA Synthetase  C100 | 3 hydroxydecanoic acid + ATP + CoA => (R)-Hydroxydecanoyl-CoA + AMP + Diphosphate | cytosol | - | k141_157_161 | -
3R  3 Hydroxyacyl CoANADP oxidoreductase | 3 oxo 4Z decenoyl CoA + H+ + NADPH <=> 3 Hydroxy 4Z decenoyl CoA + NADP+ | cytosol | - | k141_75_48 | -
3 hydroxyacyl Coa dehydratase   R  3 hydroxy  4Z  decenyl CoA | 3 Hydroxy 4Z decenoyl CoA <=> 2 trans 4 cis decadienoyl CoA + H2O | cytosol | - | k141_192_18 | -
R hydroxy phenyl acyl CoA thioesterase  C101 | 3 Hydroxy 4Z decenoyl CoA + H2O => 3 Hydroxy 4Z decenic acid + CoA + H+ | cytosol | - | k141_59_45 | -
R 3 Hydroxyacid Acyl CoA Synthetase  C101 | 3 Hydroxy 4Z decenic acid + ATP + CoA => 3 Hydroxy 4Z decenoyl CoA + AMP + Diphosphate | cytosol | - | k141_157_161 | -
R  Hydroxyacyl CoANADP oxidoreductase | 3-Oxododecanoyl-CoA + H+ + NADPH <=> (R)-3-Hydroxydodecanoyl-CoA + NADP+ | cytosol | - | k141_75_48 | -
3 hydroxyacyl Coa dehydratase   3R  3 hydroxydodecanoyl CoA | (R)-3-Hydroxydodecanoyl-CoA <=> Trans-Dodec-2-enoyl-CoA + H2O | cytosol | - | k141_192_18 | -
R hydroxy acyl CoA thioesterase  C120 | (R)-3-Hydroxydodecanoyl-CoA + H2O => 3 Hydroxydodecanoic acid + CoA + H+ | cytosol | - | k141_59_45 | -
R 3 Hydroxyacid Acyl CoA Synthetase  C120 | 3 Hydroxydodecanoic acid + ATP + CoA => (R)-3-Hydroxydodecanoyl-CoA + AMP + Diphosphate | cytosol | - | k141_157_161 | -
R  Hydroxyacyl CoANADP oxidoreductase | 3 oxo 5Z dodedecenyl CoA + H+ + NADPH <=> (R)-Hydroxydodecanoyl-5-en-CoA + NADP+ | cytosol | - | k141_75_48 | -
3 hydroxyacyl Coa dehydratase   3R  3 hydroxy  5Z  dodedecenyl CoA | (R)-Hydroxydodecanoyl-5-en-CoA <=> Trans cis dodedeca 2 5 dienoyl CoA + H2O | cytosol | - | k141_192_18 | -
R hydroxy acyl CoA thioesterase  C121 | (R)-Hydroxydodecanoyl-5-en-CoA + H2O => 3 Hydroxydodecanoic 5 en acid + CoA + H+ | cytosol | - | k141_59_45 | -
R 3 Hydroxyacid Acyl CoA Synthetase  C121 | 3 Hydroxydodecanoic 5 en acid + ATP + CoA => (R)-Hydroxydodecanoyl-5-en-CoA + AMP + Diphosphate | cytosol | - | k141_157_161 | -
R  Hydroxyacyl CoANADP oxidoreductase | 3 oxo 6Z dodedecenyl CoA + H+ + NADPH <=> 3 hydroxy 6Z dodedecenyl CoA + NADP+ | cytosol | - | k141_75_48 | -
3 hydroxyacyl Coa dehydratase   R  3 hydroxy  6Z  dodedecenyl CoA | 3 hydroxy 6Z dodedecenyl CoA <=> Trans cis dodedec 2 6 dienoyl CoA + H2O | cytosol | - | k141_192_18 | -
R hydroxy acyl CoA thioesterase  C121d6 | 3 hydroxy 6Z dodedecenyl CoA + H2O => 3 Hydroxydodecanoic 6 en acid + CoA + H+ | cytosol | - | k141_59_45 | -
R 3 Hydroxyacid Acyl CoA Synthetase  C121d6 | 3 Hydroxydodecanoic 6 en acid + ATP + CoA => 3 hydroxy 6Z dodedecenyl CoA + AMP + Diphosphate | cytosol | - | k141_157_161 | -
3R  3 Hydroxyacyl CoANADP oxidoreductase | 3-Oxotetradecanoyl-CoA + H+ + NADPH <=> (R)-3-hydroxytetradecanoyl-coa + NADP+ | cytosol | 1.1.1.36 | k141_75_48 | -
3 hydroxyacyl Coa dehydratase   3R  3 hydroxytetradecanoyl CoA | (R)-3-hydroxytetradecanoyl-coa <=> H2O + Trans-Tetradec-2-enoyl-CoA | cytosol | - | k141_192_18 | -
R hydroxy acyl CoA thioesterase  C140 | (R)-3-hydroxytetradecanoyl-coa + H2O => 3 Hydroxytetradecanoic acid + CoA + H+ | cytosol | - | k141_59_45 | -
R 3 Hydroxyacid Acyl CoA Synthetase  C140 | 3 Hydroxytetradecanoic acid + ATP + CoA => (R)-3-hydroxytetradecanoyl-coa + AMP + Diphosphate | cytosol | - | k141_157_161 | -
R  Hydroxyacyl CoANADP oxidoreductase | 3 oxo 5Z tetradecenyl CoA + H+ + NADPH <=> 3 hydroxy 5Z tetradecenyl CoA + NADP+ | cytosol | - | k141_75_48 | -
3 hydroxyacyl Coa dehydratase   3R  3 hydroxy  5Z  tetradecenyl CoA | 3 hydroxy 5Z tetradecenyl CoA <=> H2O + Trans cis tetradeca 2 5 dienoyl CoA | cytosol | - | k141_192_18 | -
R hydroxy acyl CoA thioesterase  C141 | 3 hydroxy 5Z tetradecenyl CoA + H2O => 3 hydroxy 5Z tetradecenic acid + CoA + H+ | cytosol | - | k141_59_45 | -
R 3 Hydroxyacid Acyl CoA Synthetase  C141 | 3 hydroxy 5Z tetradecenic acid + ATP + CoA => 3 hydroxy 5Z tetradecenyl CoA + AMP + Diphosphate | cytosol | - | k141_157_161 | -
R  Hydroxyacyl CoANADP oxidoreductase | 3 oxo 7Z tetradecenyl CoA + H+ + NADPH <=> (R)-3-hydroxy-cis-myristol-7-eoyl-CoA + NADP+ | cytosol | - | k141_75_48 | -
3 hydroxyacyl Coa dehydratase   3R  3 hydroxy  7Z  tetradecenyl CoA | (R)-3-hydroxy-cis-myristol-7-eoyl-CoA <=> H2O + Trans cis tetradeca 2 7 dienoyl CoA | cytosol | - | k141_192_18 | -
R hydroxy acyl CoA thioesterase  C141 | (R)-3-hydroxy-cis-myristol-7-eoyl-CoA + H2O => 3 hydroxy cis myristol 7 en + CoA + H+ | cytosol | - | k141_59_45 | -
R 3 Hydroxyacid Acyl CoA Synthetase  C141 | 3 hydroxy cis myristol 7 en + ATP + CoA => (R)-3-hydroxy-cis-myristol-7-eoyl-CoA + AMP + Diphosphate | cytosol | - | k141_157_161 | -
R  Hydroxyacyl CoANADP oxidoreductase | 3 oxo 5Z 8Z tetradec dienyl CoA + H+ + NADPH <=> 3 hydroxy 5Z 8Z tetradecedienyl CoA + NADP+ | cytosol | - | k141_75_48 | -
3 hydroxyacyl Coa dehydratase   3R  3 hydroxy 5Z 8Z  tetradecedienyl CoA | 3 hydroxy 5Z 8Z tetradecedienyl CoA <=> H2O + Trans cis cis tetradec 2 5 8 trienoyl CoA | cytosol | - | k141_192_18 | -
R hydroxy acyl CoA thioesterase  C142 | 3 hydroxy 5Z 8Z tetradecedienyl CoA + H2O => 3 hydroxy 5Z 8Z tetradecedienic acid + CoA + H+ | cytosol | - | k141_59_45 | -
R 3 Hydroxyacid Acyl CoA Synthetase  C142 | 3 hydroxy 5Z 8Z tetradecedienic acid + ATP + CoA => 3 hydroxy 5Z 8Z tetradecedienyl CoA + AMP + Diphosphate | cytosol | - | k141_157_161 | -
3R  3 Hydroxyacyl CoANADP oxidoreductase | 3-Oxohexanoyl-CoA + H+ + NADPH <=> (R)-Hydroxyhexanoyl-CoA + NADP+ | cytosol | 1.1.1.36 | k141_75_48 | -
3 hydroxyacyl Coa dehydratase   3R  3 hydroxyhexanoyl CoA | (R)-Hydroxyhexanoyl-CoA <=> H2O + Trans-Hex-2-enoyl-CoA | cytosol | - | k141_192_18 | -
R hydroxy acyl CoA thioesterase  C60 | (R)-Hydroxyhexanoyl-CoA + H2O => 3 hydroxyhexanoic acid + CoA + H+ | cytosol | - | k141_59_45 | -
R 3 Hydroxyacid Acyl CoA Synthetase  C60 | 3 hydroxyhexanoic acid + ATP + CoA => (R)-Hydroxyhexanoyl-CoA + AMP + Diphosphate | cytosol | - | k141_157_161 | -
3R  3 Hydroxyacyl CoANADP oxidoreductase | 3 oxoheptanoyl CoA + H+ + NADPH <=> 3 Hydroxyheptanoyl CoA + NADP+ | cytosol | - | k141_75_48 | -
3 hydroxyacyl Coa dehydratase   3R  3 hydroxyheptanoyl CoA | 3 Hydroxyheptanoyl CoA <=> H2O + Hep 2 enoyl CoA | cytosol | - | k141_192_18 | -
R hydroxy acyl CoA thioesterase  C70 | 3 Hydroxyheptanoyl CoA + H2O => 3 hydroxyheptanoic acid + CoA + H+ | cytosol | - | k141_59_45 | -
R 3 Hydroxyacid Acyl CoA Synthetase  C70 | 3 hydroxyheptanoic acid + ATP + CoA => 3 Hydroxyheptanoyl CoA + AMP + Diphosphate | cytosol | - | k141_157_161 | -
3R  3 Hydroxyacyl CoANADP oxidoreductase | 3 Oxononanoyl CoA + H+ + NADPH <=> 3 Hydroxynonanoyl CoA + NADP+ | cytosol | - | k141_75_48 | -
3 hydroxyacyl Coa dehydratase   3R  3 hydroxynonanoyl CoA | 3 Hydroxynonanoyl CoA <=> H2O + Nona 2 enoyl CoA | cytosol | - | k141_192_18 | -
R hydroxy acyl CoA thioesterase  C90 | 3 Hydroxynonanoyl CoA + H2O => 3 hydroxynonanoic acid + CoA + H+ | cytosol | - | k141_59_45 | -
R 3 Hydroxyacid Acyl CoA Synthetase  C90 | 3 hydroxynonanoic acid + ATP + CoA => 3 Hydroxynonanoyl CoA + AMP + Diphosphate | cytosol | - | k141_157_161 | -
R  Hydroxyacyl CoANADP oxidoreductase | 3 Oxophenyldecanoyl CoA + H+ + NADPH <=> 3 Hydroxyphenyldecanoyl CoA + NADP+ | cytosol | - | k141_75_48 | -
3 hydroxyacyl Coa dehydratase   3R  3 hydroxyphenyldecanoyl CoA | 3 Hydroxyphenyldecanoyl CoA <=> H2O + Phenyl deca 2 enoyl CoA | cytosol | - | k141_192_18 | -
R hydroxy phenyl acyl CoA thioesterase  Phenyl C100 | 3 Hydroxyphenyldecanoyl CoA + H2O => 3 Hydroxy 10 phenyldecanoic acid + CoA + H+ | cytosol | - | k141_59_45 | -
R 3 Hydroxyacid Acyl CoA Synthetase  Phenyl C100 | 3 Hydroxy 10 phenyldecanoic acid + ATP + CoA => 3 Hydroxyphenyldecanoyl CoA + AMP + Diphosphate | cytosol | - | k141_157_161 | -
R  Hydroxyacyl CoANADP oxidoreductase | 3 Oxophenylbutanoyl CoA + H+ + NADPH <=> 3 Hydroxyphenylbutanoyl CoA + NADP+ | cytosol | - | k141_75_48 | -
3 hydroxyacyl Coa dehydratase   3R  3 hydroxyphenylbutanoyl CoA | 3 Hydroxyphenylbutanoyl CoA <=> H2O + 4 Phenyl but 2 enoyl CoA | cytosol | - | k141_192_18 | -
R hydroxy phenyl acyl CoA thioesterase  Phenyl C40 | 3 Hydroxyphenylbutanoyl CoA + H2O => 3 Hydroxyphenylbutanoic acid + CoA + H+ | cytosol | - | k141_59_45 | -
R 3 Hydroxyacid Acyl CoA Synthetase  Phenyl C40 | 3 Hydroxyphenylbutanoic acid + ATP + CoA => 3 Hydroxyphenylbutanoyl CoA + AMP + Diphosphate | cytosol | - | k141_157_161 | -
R  Hydroxyacyl CoANADP oxidoreductase | 3 Oxophenylpentanoyl CoA + H+ + NADPH <=> 3 Hydroxyphenylpentanoyl CoA + NADP+ | cytosol | - | k141_75_48 | -
3 hydroxyacyl Coa dehydratase   3R  3 hydroxyphenylpentanoyl CoA | 3 Hydroxyphenylpentanoyl CoA <=> H2O + Phenyl pent 2 enoyl CoA | cytosol | - | k141_192_18 | -
R hydroxy phenyl acyl CoA thioesterase  Phenyl C50 | 3 Hydroxyphenylpentanoyl CoA + H2O => 3 Hydroxy 5 phenylpentanoic acic + CoA + H+ | cytosol | - | k141_59_45 | -
R 3 Hydroxyacid Acyl CoA Synthetase  Phenyl C50 | 3 Hydroxy 5 phenylpentanoic acic + ATP + CoA => 3 Hydroxyphenylpentanoyl CoA + AMP + Diphosphate | cytosol | - | k141_157_161 | -
R  Hydroxyacyl CoANADP oxidoreductase | 3 Oxophenylhexanoyl CoA + H+ + NADPH <=> 3 Hydroxyphenylhexanoyl CoA + NADP+ | cytosol | - | k141_75_48 | -
3 hydroxyacyl Coa dehydratase   3R  3 hydroxyphenylhexanoyl CoA | 3 Hydroxyphenylhexanoyl CoA <=> H2O + Phenyl hexa 2 enoyl CoA | cytosol | - | k141_192_18 | -
R hydroxy phenyl acyl CoA thioesterase  Phenyl C60 | 3 Hydroxyphenylhexanoyl CoA + H2O => 3 Hydroxy 6 phenylhexanoic acid + CoA + H+ | cytosol | - | k141_59_45 | -
R 3 Hydroxyacid Acyl CoA Synthetase  Phenyl C60 | 3 Hydroxy 6 phenylhexanoic acid + ATP + CoA => 3 Hydroxyphenylhexanoyl CoA + AMP + Diphosphate | cytosol | - | k141_157_161 | -
R  Hydroxyacyl CoANADP oxidoreductase | 3 Oxophenylheptanoyl CoA + H+ + NADPH <=> 3 Hydroxyphenylheptanoyl CoA + NADP+ | cytosol | - | k141_75_48 | -
3 hydroxyacyl Coa dehydratase   3R  3 hydroxyphenylheptanoyl CoA | 3 Hydroxyphenylheptanoyl CoA <=> H2O + Phenyl hepta 2 enoyl CoA | cytosol | - | k141_192_18 | -
R hydroxy phenyl acyl CoA thioesterase  Phenyl C70 | 3 Hydroxyphenylheptanoyl CoA + H2O => 3 Hydroxy 7 phenylheptanoic acid + CoA + H+ | cytosol | - | k141_59_45 | -
R 3 Hydroxyacid Acyl CoA Synthetase  Phenyl C70 | 3 Hydroxy 7 phenylheptanoic acid + ATP + CoA => 3 Hydroxyphenylheptanoyl CoA + AMP + Diphosphate | cytosol | - | k141_157_161 | -
R  Hydroxyacyl CoANADP oxidoreductase | 3 Oxophenyloctanoyl CoA + H+ + NADPH <=> 3 Hydroxyphenyloctanoyl CoA + NADP+ | cytosol | - | k141_75_48 | -
3 hydroxyacyl Coa dehydratase   3R  3 hydroxyphenyloctanoyl CoA | 3 Hydroxyphenyloctanoyl CoA <=> H2O + Phenyl octa 2 enoyl CoA | cytosol | - | k141_192_18 | -
R hydroxy phenyl acyl CoA thioesterase  Phenyl C80 | 3 Hydroxyphenyloctanoyl CoA + H2O => 3 Hydroxy 8 phenyloctanoic acid + CoA + H+ | cytosol | - | k141_59_45 | -
R 3 Hydroxyacid Acyl CoA Synthetase  Phenyl C80 | 3 Hydroxy 8 phenyloctanoic acid + ATP + CoA => 3 Hydroxyphenyloctanoyl CoA + AMP + Diphosphate | cytosol | - | k141_157_161 | -
R  Hydroxyacyl CoANADP oxidoreductase | 3 Oxophenylnonanoyl CoA + H+ + NADPH <=> 3 Hydroxyphenylnonanoyl CoA + NADP+ | cytosol | - | k141_75_48 | -
3 hydroxyacyl Coa dehydratase   3R  3 hydroxyphenylnonanoyl CoA | 3 Hydroxyphenylnonanoyl CoA <=> H2O + Phenyl nona 2 enoyl CoA | cytosol | - | k141_192_18 | -
R hydroxy phenyl acyl CoA thioesterase  Phenyl C90 | 3 Hydroxyphenylnonanoyl CoA + H2O => 3 Hydroxy 9 phenylnonanoic acid + CoA + H+ | cytosol | - | k141_59_45 | -
R 3 Hydroxyacid Acyl CoA Synthetase  Phenyl C90 | 3 Hydroxy 9 phenylnonanoic acid + ATP + CoA => 3 Hydroxyphenylnonanoyl CoA + AMP + Diphosphate | cytosol | - | k141_157_161 | -
R  Hydroxyacyl CoANADP oxidoreductase | 3 Oxo 6 acetylthiohexanoyl CoA + H+ + NADPH <=> 3 Hydroxy 6 acetylthiohexanoyl CoA + NADP+ | cytosol | - | k141_75_48 | -
3 hydroxyacyl Coa dehydratase   3R  3 hydroxy 6 acetylthiohexanoyl CoA | 3 Hydroxy 6 acetylthiohexanoyl CoA <=> 6 acetylthiohex 2 enoyl CoA + H2O | cytosol | - | k141_192_18 | -
R hydroxy acetylthio acyl CoA thioesterase  Acetylthio C60 | 3 Hydroxy 6 acetylthiohexanoyl CoA + H2O => 3 Hydroxy 6acetylthiohexanoic acid + CoA + H+ | cytosol | - | k141_59_45 | -
R 3 Hydroxyacid Acyl CoA Synthetase  Acetylthio C60 | 3 Hydroxy 6acetylthiohexanoic acid + ATP + CoA => 3 Hydroxy 6 acetylthiohexanoyl CoA + AMP + Diphosphate | cytosol | - | k141_157_161 | -
R 3 Hydroxyacid Acyl CoA Synthetase  C160 | 3 Hydroxyhexadecanoic acid + ATP + CoA => 3 Hydroxyhexadecanoyl CoA + AMP + Diphosphate | cytosol | - | k141_157_161 | -
3 hydroxyacyl Coa dehydratase   3R  3 hydroxyhexadecanoyl CoA | 3 Hydroxyhexadecanoyl CoA <=> H2O + Trans-Hexadec-2-enoyl-CoA | cytosol | - | k141_192_18 | -
R hydroxy acyl CoA thioesterase  C160 | 3 Hydroxyhexadecanoyl CoA + H2O => 3 Hydroxyhexadecanoic acid + CoA + H+ | cytosol | - | k141_59_45 | -
R 3 Hydroxyacid Acyl CoA Synthetase  C50 | 3 Hydroxypentanoic acid + ATP + CoA => 3 Hydroxpypentoyl CoA + AMP + Diphosphate | cytosol | - | k141_157_161 | -
3 hydroxyacyl Coa dehydratase   3R  3 hydroxypentanoyl CoA | 3 Hydroxpypentoyl CoA <=> H2O + Pent-2-enoyl-CoA | cytosol | - | k141_192_18 | -
R hydroxy acyl CoA thioesterase  C50 | 3 Hydroxpypentoyl CoA + H2O => 3 Hydroxypentanoic acid + CoA + H+ | cytosol | - | k141_59_45 | -
R 3 Hydroxyacid Acyl CoA Synthetase  Acetylthio C40 | 3 Hydroxy 4 acetylthiobutanoic acid + ATP + CoA => 3 Hydroxy 4 acetylthiobutanyl CoA + AMP + Diphosphate | cytosol | - | k141_157_161 | -
3 hydroxyacyl Coa dehydratase   3R  3 hydroxy 4 acetylthiobutanoyl CoA | 3 Hydroxy 4 acetylthiobutanyl CoA <=> 4 acetylthiobut 2 enoyl CoA + H2O | cytosol | - | k141_192_18 | -
R hydroxy acetylthio acyl CoA thioesterase  Acetylthio C40 | 3 Hydroxy 4 acetylthiobutanyl CoA + H2O => 3 Hydroxy 4 acetylthiobutanoic acid + CoA + H+ | cytosol | - | k141_59_45 | -

Genes: k141_157_161, k141_59_45, k141_192_18, k141_75_48

Subsystem: PHAs Metabolism